60133.73 (emmamglass/ProbioticsAndWomensHealth): Methane metabolism
Organism: Prevotella pallens
7 reactions and 7 genes.
The model file names no subsystems; reactions are grouped by the subsystem or pathway that their identifiers have in BiGG, VMH, KEGG or MetaCyc, so a group may be only a fragment of its pathway.
Identifiers like pit:PIN17_0073 are KEGG genes, often of other species, which seem to stand in for this genome's matching genes.

- H4MPT + L-Serine ⇌ 5,10-Methylenetetrahydromethanopterin + H2O + Glycine in the cytosol. 5,10-methylenetetrahydromethanopterin:glycine hydroxymethyltransferase (EC 2.1.2.-, 2.1.2.1), encoded by pit:PIN17_0073.
- CO2 + 3 H+ + Reducedferredoxin ⇌ H2O + CO + Oxidizedferredoxin in the cytosol. carbon-monoxide,water:ferredoxin oxidoreductase (EC 1.2.7.4), encoded by sult:FA592_03285.
- Coenzyme F420 + H+ + H2 ⇌ Reduced coenzyme F420 in the cytosol. Hydrogen:Coenzyme F420 Oxidoreductase (EC 1.12.98.1), encoded by rop:ROP_54820.
- Glycerone-phosphate + Glyceraldehyde3-phosphate ⇌ D-fructose-1,6-bisphosphate in the cytosol. Fructose-Bisphosphate Aldolase, Putative (EC 4.1.2.13), encoded by pit:PIN17_A1057.
- ATP + D-fructose-6-phosphate ⇌ D-fructose-1,6-bisphosphate + ADP + H+ in the cytosol. Phosphofructokinase (EC 2.7.1.11), encoded by pit:PIN17_A1726.
- H2O + D-fructose-1,6-bisphosphate ⇌ Phosphate + D-fructose-6-phosphate in the cytosol. Fructose-1,6-Bisphosphatase, Putative / D-Fructose-1,6-Bisphosphate 1-Phosphohydrolase, Putative / Fbpase, Putative (EC 3.1.3.11), encoded by pit:PIN17_A1494.
- Formylmethanofuran + H2O ⇌ Methanofuran + Formate in the cytosol. rxn07849 (EC 1.2.99.5), encoded by afg:AFULGI_00004370.

Genes: pit:PIN17_A1726, pit:PIN17_0073, sult:FA592_03285, rop:ROP_54820, pit:PIN17_A1494, pit:PIN17_A1057, afg:AFULGI_00004370